lane121s003958_shovill (franciscozorrilla/soil_auxo): Valine, leucine and isoleucine degradation
Organism: an organism or community that the file does not name
3 reactions and 4 genes.
The model file names no subsystems; reactions are grouped by the subsystem or pathway that their identifiers have in BiGG, VMH, KEGG or MetaCyc, so a group may be only a fragment of its pathway.

reaction | equation | compartment | EC | gene rule | PMID
OIVD1r: 2-oxoisovalerate dehydrogenase (acylating; 4-methyl-2-oxopentaoate) | 4-Methyl-2-oxopentanoate + Coenzyme A + Nicotinamide adenine dinucleotide <=> CO2 + Isovaleryl-CoA + Nicotinamide adenine dinucleotide - reduced | cytosol | 1.2.1.25 | contig00002_296 and contig00002_297 and contig00002_298 and contig00002_299 | -
OIVD2: 2-oxoisovalerate dehydrogenase (acylating; 3-methyl-2-oxobutanoate) | 3-Methyl-2-oxobutanoate + Coenzyme A + Nicotinamide adenine dinucleotide => CO2 + Isobutyryl-CoA + Nicotinamide adenine dinucleotide - reduced | cytosol | 1.2.1.25 | contig00002_296 and contig00002_297 and contig00002_298 and contig00002_299 | -
OIVD3: 2-oxoisovalerate dehydrogenase (acylating; 3-methyl-2-oxopentanoate) | (S)-3-Methyl-2-oxopentanoate + Coenzyme A + Nicotinamide adenine dinucleotide => 2-Methylbutanoyl-CoA + CO2 + Nicotinamide adenine dinucleotide - reduced | cytosol | 1.2.1.25 | contig00002_296 and contig00002_297 and contig00002_298 and contig00002_299 | -